Adenosylcobalamin Salvage from Cobinamide (SMP0456834)

Organism: Acinetobacter haemolyticus NIPH 261
Category: Metabolite Pathway / Metabolic
Propagated by homology from SMP0001898

Summary
Cobinamide is incorporated from the extracellular space through a transport system into the cytosol. Once inside the cytosol, cobinamide interacts with ATP through a cobinamide adenosyl transferase resulting in the release of a triphosphate and an adenosylcobinamide. The latter compound is then phosphorylated through an ATP-dependent cobinamide kinase resulting in the release of ADP, a hydrogen ion and adenosyl-cobinamide phosphate. This last compound then interacts with GTP and a hydrogen ion through a cobinamide-P guanylyltransferase resulting in the release of a pyrophosphate and an adenosylcobinamide-GDP. A dimethylbenzimidazole interacts with a nicotinate D-ribonucleotide through a nicotinate-nucleotide dimethylbenzumidazole phosphoribosyltransferase resulting in the release of a nicotinate, a hydrogen ion and an alpha-ribazole 5' phosphate. The adenosylcobinamide-GDP and the alpha-ribazole 5' phosphate interact together through a cobalamin 5' phosphate synthase resulting in the release of a hydrogen ion, a GMP and Adenosylcobalamin 5'-phosphate. The latter compound then interacts with a water molecule through an adenosylcbalamin 5' phosphate phosphatase resulting in the release of a phosphate and a coenzyme B12. Likewise a cobalamin molecule can interact with ATP through a cobalamin adenosyltransferase resulting in the release of a triphosphate and a coenzyme B12